matlab (sysbiolux/ISB705MetabolicNetworkModeling): Transport, golgi apparatus
Organism: Homo sapiens
34 reactions and 9 genes.

1. N-Acetyl-Galactosamine Intracellular Transport
   N-Acetylgalactosamine [Golgi apparatus] ⇌ N-Acetylgalactosamine [cytosol]

2. Acgbgbside Hs Intracellular Transport
   Beta GalNAc globoside (homo sapiens) [cytosol] ⇌ Beta GalNAc globoside (homo sapiens) [Golgi apparatus]

3. Blood Group Intracellular Transport
   "3',8'-LD1" [Golgi apparatus] ⇌ "3',8'-LD1" [cytosol]

4. "Acetate Transport, Golgi Apparatus"
   Acetic acid [cytosol] ⇌ Acetic acid [Golgi apparatus]

5. Choline Intracellular Transport
   Choline [Golgi apparatus] ⇌ Choline [cytosol]

6. "Transport of Cytidine-5'-Monophosphate-N-Acetyl-Beta-Neuraminate via CMP Antiport, Golgi Apparatus"
   Cytidine monophosphate [Golgi apparatus] + Cytidine monophosphate N-acetylneuraminic acid [cytosol] ⇌ Cytidine monophosphate [cytosol] + Cytidine monophosphate N-acetylneuraminic acid [Golgi apparatus]
   Genes: SLC35A1

7. CO2 Golgi Transport
   CO2 [cytosol] ⇌ CO2 [Golgi apparatus]

8. "Transport of Coenzyme A (Diffusion), Golgi Apparatus"
   CoA [cytosol] ⇌ CoA [Golgi apparatus]

9. Blood Group Intracellular Transport
   "Iv3-A-Neu5Ac,Iii4-A-Fuc-Lc4Cer" [Golgi apparatus] ⇌ "Iv3-A-Neu5Ac,Iii4-A-Fuc-Lc4Cer" [cytosol]

10. Blood Group Intracellular Transport
   (Gal)6 (Glc)1 (GlcNac)3 (LFuc)2 (Cer)1 [Golgi apparatus] ⇌ (Gal)6 (Glc)1 (GlcNac)3 (LFuc)2 (Cer)1 [cytosol]

11. Transport of Galactosyl Glucosyl Ceramide
   Galactosyl Glucosyl Ceramide [cytosol] ⇌ Galactosyl Glucosyl Ceramide [Golgi apparatus]

12. Galactocerebroside Intracellular Transport
   Galactosylceramide (d18:1/16:0) [cytosol] ⇌ Galactosylceramide (d18:1/16:0) [Golgi apparatus]

13. Transport of Guanosine-5'-Diphosphate
   Guanosine diphosphate [cytosol] ⇌ Guanosine diphosphate [Golgi apparatus]

14. "Glucose Transport, Golgi Apparatus"
   D-Glucose [cytosol] ⇌ D-Glucose [Golgi apparatus]
   Genes: SLC2A1

15. "H2O Transport, Golgi Apparatus"
   H2O [cytosol] ⇌ H2O [Golgi apparatus]

16. "Proton Diffusion, Golgi Apparatus"
   Hydrogen Ion [Golgi apparatus] ⇌ Hydrogen Ion [cytosol]

17. Sodium Proton Antiporter (H:Na Is 1:1)
   Hydrogen Ion [Golgi apparatus] + Sodium [cytosol] ⇌ Hydrogen Ion [cytosol] + Sodium [Golgi apparatus]
   Genes: SLC9A7 or SLC9A8

18. Potassium Transport via Proton Antiport
   Hydrogen Ion [Golgi apparatus] + Potassium [cytosol] ⇌ Hydrogen Ion [cytosol] + Potassium [Golgi apparatus]
   Genes: SLC9A7 or SLC9A8

19. "Transport of 9-O-Acetylated Gd3, Golgi Apparatus"
   9-O-Acetylated Gd3 [cytosol] ⇌ 9-O-Acetylated Gd3 [Golgi apparatus]

20. Phosphatidate Scramblase
   Phosphatidate [cytosol] ⇌ Phosphatidate [Golgi apparatus]

21. 3'-Phosphoadenylyl Sufate Golgi Transport
   Phosphoadenosine phosphosulfate [cytosol] ⇌ Phosphoadenosine phosphosulfate [Golgi apparatus]
   Genes: SLC35B2

22. "Adenosine 3', 5'-Bisphosphate Golgi Transport"
   "Adenosine 3',5'-diphosphate" [Golgi apparatus] → "Adenosine 3',5'-diphosphate" [cytosol]

23. Phosphatidylcholine Scramblase
   Phosphatidylcholine [cytosol] ⇌ Phosphatidylcholine [Golgi apparatus]

24. "Phosphate Transport, Golgi Apparatus"
   Phosphate [Golgi apparatus] → Phosphate [cytosol]

25. Ser/Thr Transport (from Golgi to Lysosome)
   Protein-Linked Serine Or Threonine Residue (O-Glycosylation Site) [Golgi apparatus] ⇌ Protein-Linked Serine Or Threonine Residue (O-Glycosylation Site) [lysosome]

26. Transport of Sulfatide Galactocerebroside
   Sulfatide Galactocerebroside [cytosol] ⇌ Sulfatide Galactocerebroside [Golgi apparatus]

27. Xyl-L-Ser (Protein) Transport from Endoplasmic Reticulum to Golgi Apparatus
   Xyl-L-Ser (Protein) [endoplasmic reticulum] → Xyl-L-Ser (Protein) [Golgi apparatus]

28. "Transport of Guanosine-5'-Diphosphate-L-Fucose via CMP Antiport, Golgi Apparatus"
   GDP-L-fucose [cytosol] + Guanosine monophosphate [Golgi apparatus] ⇌ GDP-L-fucose [Golgi apparatus] + Guanosine monophosphate [cytosol]
   Genes: SLC35C1

29. "Transport of GMP, Golgi Apparatus"
   Guanosine monophosphate [cytosol] ⇌ Guanosine monophosphate [Golgi apparatus]

30. UDP-Gal Golgi Transport via CMP Antiport
   Uridine 5'-monophosphate [Golgi apparatus] + Uridine diphosphategalactose [cytosol] ⇌ Uridine diphosphategalactose [Golgi apparatus] + Uridine 5'-monophosphate [cytosol]
   Genes: SLC35A2

31. UDPglca Golgi Transport via UMP Antiport
   Uridine diphosphate glucuronic acid [Golgi apparatus] + Uridine 5'-monophosphate [cytosol] ⇌ Uridine diphosphate glucuronic acid [cytosol] + Uridine 5'-monophosphate [Golgi apparatus]

32. UDP-Xyl Golgi Transport via CMP Antiport
   Uridine 5'-monophosphate [Golgi apparatus] + UDP-D-Xylose [cytosol] ⇌ Uridine 5'-monophosphate [cytosol] + UDP-D-Xylose [Golgi apparatus]
   Genes: SLC35B4

33. UDP-Galnac Golgi Transport via CMP Antiport
   Uridine 5'-monophosphate [Golgi apparatus] + Uridine diphosphate-N-acetylgalactosamine [cytosol] ⇌ Uridine diphosphate-N-acetylgalactosamine [Golgi apparatus] + Uridine 5'-monophosphate [cytosol]
   Genes: SLC35A2

34. UDP-GlcNac Golgi Transport via CMP Antiport
   Uridine diphosphate-N-acetylglucosamine [cytosol] + Uridine 5'-monophosphate [Golgi apparatus] ⇌ Uridine diphosphate-N-acetylglucosamine [Golgi apparatus] + Uridine 5'-monophosphate [cytosol]
   Genes: SLC35D2